One subsystem of GCA_000024265.1 (dienerlab/2026_strain_course), a genome-scale metabolic model of an organism or community that the file does not name: 3 reactions and 3 genes.

- H2O + PRPP + L-Glutamine => PPi + H+ + L-Glutamate + 5-Phosphoribosylamine in the cytosol. 5-phosphoribosylamine:diphosphate phospho-alpha-D-ribosyltransferase (glutamate-amidating) (EC 2.4.2.14), encoded by CP001726_1_723.
- ATP + Glycine + 5-Phosphoribosylamine => Phosphate + H+ + ADP + GAR in the cytosol. 5-Phospho-D-ribosylamine:glycine ligase (ADP-forming) (EC 6.3.4.13), encoded by CP001726_1_35.
- ATP + 5'-Phosphoribosylformylglycinamidine => Phosphate + H+ + ADP + AIR in the cytosol. 2-(Formamido)-N1-(5-phosphoribosyl)acetamidine cyclo-ligase (ADP-forming) (EC 6.3.3.1), encoded by CP001726_1_724.

Subsystem: 5-aminoimidazole ribonucleotide biosynthesis I